# Lipopolysaccharide biosynthesis - Rickettsia typhi Wilmington
KEGG pathway rty00540
Organism: Rickettsia typhi Wilmington (Prokaryotes > Bacteria > Alphaproteobacteria > Rickettsia)
Genes are placed on KEGG's reference pathway by orthology. The organism may not use every step.
Class: Metabolism > Glycan biosynthesis and metabolism

Lipopolysaccharide (LPS) is the major component of the outer membrane of Gram-negative bacteria consisting of three domains: a hydrophobic anchor called lipid A, a non-repeating core oligosaccharide (OS) and a repetitive glycan polymer called O-antigen or O-polysaccharide (O-PS). The enzymes for the biosynthesis of lipid A are well conserved among Gram-negative bacterial species. The core OS connecting lipid A with O-antigen is divided into inner and outer parts. Five core types, K-12 and R1-R4, are identified in Escherichia coli, with the common inner part composed of Kdo (ketodeoxyoctulosonic acid) and Hep (heptose) residues and the outer part made of various sugar residues. O-antigen is the most variable part used for serotyping of pathogenic Escherichia coli, where about 170 types are known. All three domains are involved in toxicity, pathogenicity, antimicrobial resistance and other activities.

## KDO2-lipid A biosynthesis, Raetz pathway, LpxL-LpxM type (module M00060, partly present)
(1) UDP-N-acetyl-alpha-D-glucosamine => UDP-3-O-(3-hydroxytetradecanoyl)-N-acetylglucosamine. (3R)-3-Hydroxytetradecanoyl-[acyl-carrier protein] + UDP-N-acetyl-alpha-D-glucosamine <=> Acyl-carrier protein + UDP-3-O-(3-hydroxytetradecanoyl)-N-acetylglucosamine (R04567, EC 2.3.1.129). Catalysed by UDP-N-acetylglucosamine acyltransferase: lpxA (RT0006).
(2) UDP-3-O-(3-hydroxytetradecanoyl)-N-acetylglucosamine => UDP-3-O-(3-hydroxytetradecanoyl)-D-glucosamine. UDP-3-O-(3-hydroxytetradecanoyl)-N-acetylglucosamine + H2O <=> UDP-3-O-(3-hydroxytetradecanoyl)-D-glucosamine + Acetate (R04587, EC 3.5.1.108). Catalysed by UDP-3-O-[3-hydroxymyristoyl] N-acetylglucosamine deacetylase: lpxC (RT0246).
(3) UDP-3-O-(3-hydroxytetradecanoyl)-D-glucosamine => UDP-2,3-bis(3-hydroxytetradecanoyl)glucosamine. UDP-3-O-(3-hydroxytetradecanoyl)-D-glucosamine + (3R)-3-Hydroxytetradecanoyl-[acyl-carrier protein] <=> UDP-2,3-bis(3-hydroxytetradecanoyl)glucosamine + Acyl-carrier protein (R04550, EC 2.3.1.191). Catalysed by UDP-3-O-[3-hydroxymyristoyl] glucosamine N-acyltransferase: lpxD (RT0008).
(4) UDP-2,3-bis(3-hydroxytetradecanoyl)glucosamine => Lipid X. UDP-2,3-bis(3-hydroxytetradecanoyl)glucosamine + H2O <=> UMP + Lipid X (R04549, EC 3.6.1.54). Catalysed by UDP-2,3-diacylglucosamine hydrolase: RT0716.
(5) UDP-2,3-bis(3-hydroxytetradecanoyl)glucosamine + Lipid X => Lipid A disaccharide. UDP-2,3-bis(3-hydroxytetradecanoyl)glucosamine + Lipid X <=> UDP + Lipid A disaccharide (R04606, EC 2.4.1.182). Catalysed by lipid-A-disaccharide synthase: lpxB (RT0311).
(6) Lipid A disaccharide => 2,3,2'3'-Tetrakis(3-hydroxytetradecanoyl)-D-glucosaminyl-1,6-beta-D-glucosamine 1,4'-bisphosphate. ATP + Lipid A disaccharide <=> ADP + 2,3,2'3'-Tetrakis(3-hydroxytetradecanoyl)-D-glucosaminyl-1,6-beta-D-glucosamine 1,4'-bisphosphate (R04657, EC 2.7.1.130). Catalysed by tetraacyldisaccharide 4'-kinase: lpxK (RT0705).
(7) 2,3,2'3'-Tetrakis(3-hydroxytetradecanoyl)-D-glucosaminyl-1,6-beta-D-glucosamine 1,4'-bisphosphate => 3-Deoxy-D-manno-octulosonyl-lipid IV(A). 2,3,2'3'-Tetrakis(3-hydroxytetradecanoyl)-D-glucosaminyl-1,6-beta-D-glucosamine 1,4'-bisphosphate + CMP-3-deoxy-D-manno-octulosonate <=> 3-Deoxy-D-manno-octulosonyl-lipid IV(A) + CMP (R04658, EC 2.4.99.12). Catalysed by 3-deoxy-D-manno-octulosonic-acid transferase: waaA (RT0048).
(8) 3-Deoxy-D-manno-octulosonyl-lipid IV(A) => KDO2-lipid IVA. 3-Deoxy-D-manno-octulosonyl-lipid IV(A) + CMP-3-deoxy-D-manno-octulosonate <=> KDO2-lipid IVA + CMP (R05074, EC 2.4.99.13). Catalysed by 3-deoxy-D-manno-octulosonic-acid transferase: waaA.
(9) KDO2-lipid IVA => Lauroyl-KDO2-lipid IV(A). Dodecanoyl-[acyl-carrier protein] + KDO2-lipid IVA <=> Lauroyl-KDO2-lipid IV(A) + Acyl-carrier protein (R05146, EC 2.3.1.241). Catalysed by Kdo2-lipid IVA lauroyltransferase/acyltransferase: lpxL (RT0704).
(10) Lauroyl-KDO2-lipid IV(A) => KDO2-lipid A. Reaction R05075. No gene is listed for this step.

## Further reactions
  D-Arabinose 5-phosphate => 3-Deoxy-D-manno-octulosonate 8-phosphate. 3-Deoxy-D-manno-octulosonate 8-phosphate + Orthophosphate <=> Phosphoenolpyruvate + D-Arabinose 5-phosphate + H2O (R03254, EC 2.5.1.55). Catalysed by 2-dehydro-3-deoxyphosphooctonate aldolase (KDO 8-P synthase): kdsA (RT0070).
  3-Deoxy-D-manno-octulosonate => CMP-3-deoxy-D-manno-octulosonate. CTP + 3-Deoxy-D-manno-octulosonate <=> Diphosphate + CMP-3-deoxy-D-manno-octulosonate (R03351, EC 2.7.7.38). Catalysed by 3-deoxy-manno-octulosonate cytidylyltransferase (CMP-KDO synthetase): kdsB (RT0368).
  Octadecanoyl-[acyl-carrier protein] + H. pylori KDO2-lipid IVA <=> Stearoyl-KDO2-lipid IVA + Acyl-carrier protein (R12193, EC 2.3.1.-). Catalysed by Kdo2-lipid IVA lauroyltransferase/acyltransferase: lpxL.
  D-Arabinose 5-phosphate <=> D-Ribulose 5-phosphate (R01530, EC 5.3.1.13). Catalysed by arabinose-5-phosphate isomerase: RT0490.
  3-Deoxy-D-manno-octulosonyl-lipid IV(A) + CMP-3-deoxy-D-manno-octulosonate <=> Di[3-deoxy-D-manno-octulosonyl]-lipid IV(A) + CMP (R06285, EC 2.4.99.13). Catalysed by 3-deoxy-D-manno-octulosonic-acid transferase: waaA.
